One subsystem of Lactobacillus sakei strain RI-516 (Tjmoutinho/Lactobacillus), a genome-scale metabolic model of Latilactobacillus sakei: 39 reactions and 36 genes.
The model file names no subsystems; reactions are grouped by the subsystem or pathway that their identifiers have in BiGG, VMH, KEGG or MetaCyc, so a group may be only a fragment of its pathway.

1. ATP:CMP phosphotransferase, EC 2.7.4.14, 2.7.4.25
   ATP + CMP + H+ <-> ADP + CDP  (cytosol)
   Genes: 1599__SBML_DOTCSBML_DOT__peg_._1604

2. 2'-Deoxycytidine diphosphate:oxidized-thioredoxin 2'-oxidoreductase, EC 1.17.4.1
   CDP + trdrd -> H2O + dCDP + trdox  (cytosol)
   Genes: 1599__SBML_DOTCSBML_DOT__peg_._1820 and 1599__SBML_DOTCSBML_DOT__peg_._636 and 1599__SBML_DOTCSBML_DOT__peg_._637

3. ATP:dCMP phosphotransferase, EC 2.7.4.14, 2.7.4.25
   ATP + H+ + dCMP <-> ADP + dCDP  (cytosol)
   Genes: 1599__SBML_DOTCSBML_DOT__peg_._1604

4. NADPH:oxidized-thioredoxin oxidoreductase, EC 1.6.4.5, 1.8.1.9
   NADPH + H+ + trdox <-> NADP + trdrd  (cytosol)
   Genes: 1599__SBML_DOTCSBML_DOT__peg_._1500 or 1599__SBML_DOTCSBML_DOT__peg_._457

5. 2'-Deoxyuridine 5'-triphosphate:oxydized-thioredoxin 2'-oxidoreductase, EC 1.17.4.2
   CTP + trdrd -> H2O + dCTP + trdox  (cytosol)
   Genes: 1599__SBML_DOTCSBML_DOT__peg_._138

6. 2'-Deoxyuridine 5'-triphosphate:oxydized-thioredoxin 2'-oxidoreductase, EC 1.17.4.2
   UTP + trdrd -> H2O + dUTP + trdox  (cytosol)
   Genes: 1599__SBML_DOTCSBML_DOT__peg_._138

7. dUTP nucleotidohydrolase, EC 3.6.1.19, 3.6.1.23
   H2O + dUTP -> PPi + 2 H+ + dUMP  (cytosol)
   Genes: 1599__SBML_DOTCSBML_DOT__peg_._1005 or 1599__SBML_DOTCSBML_DOT__peg_._156

8. ATP:deoxyuridine 5'-phosphotransferase, EC 2.7.1.21
   ATP + Deoxyuridine <-> ADP + H+ + dUMP  (cytosol)
   Genes: 1599__SBML_DOTCSBML_DOT__peg_._223

9. ATP:dUMP phosphotransferase, EC 2.7.4.4, 2.7.4.9
   ATP + H+ + dUMP <-> ADP + dUDP  (cytosol)
   Genes: 1599__SBML_DOTCSBML_DOT__peg_._866

10. 5,10-Methylenetetrahydrofolate:dUMP C-methyltransferase, EC 2.1.1.45
   5-10-Methylenetetrahydrofolate + dUMP -> dTMP + Dihydrofolate  (cytosol)
   Genes: 1599__SBML_DOTCSBML_DOT__peg_._699

11. ATP:thymidine 5'-phosphotransferase, EC 2.7.1.21
   ATP + Thymidine <-> ADP + H+ + dTMP  (cytosol)
   Genes: 1599__SBML_DOTCSBML_DOT__peg_._223

12. ATP:dTMP phosphotransferase, EC 2.7.4.12, 2.7.4.13, 2.7.4.9
   ATP + H+ + dTMP <-> ADP + dTDP  (cytosol)
   Genes: 1599__SBML_DOTCSBML_DOT__peg_._1878

13. 2'-Deoxyuridine 5'-diphosphate:oxidized-thioredoxin 2'-oxidoreductase, EC 1.17.4.1
   UDP + trdrd -> H2O + dUDP + trdox  (cytosol)
   Genes: 1599__SBML_DOTCSBML_DOT__peg_._1820 and 1599__SBML_DOTCSBML_DOT__peg_._636 and 1599__SBML_DOTCSBML_DOT__peg_._637

14. dCMP aminohydrolase, EC 3.5.4.12
   H2O + H+ + dCMP -> NH3 + dUMP  (cytosol)
   Genes: 1599__SBML_DOTCSBML_DOT__peg_._1357

15. (S)-Dihydroorotate amidohydrolase, EC 3.5.2.3
   H2O + S-Dihydroorotate <-> H+ + N-Carbamoyl-L-aspartate  (cytosol)
   Genes: 1599__SBML_DOTCSBML_DOT__peg_._649

16. ITP:cytidine 5'-phosphotransferase, EC 2.7.1.48
   ITP + Cytidine <-> CMP + H+ + IDP  (cytosol)
   Genes: 1599__SBML_DOTCSBML_DOT__peg_._1604

17. ITP:uridine 5'-phosphotransferase, EC 2.7.1.48
   ITP + Uridine <-> H+ + IDP + UMP  (cytosol)
   Genes: 1599__SBML_DOTCSBML_DOT__peg_._355

18. GTP:uridine 5'-phosphotransferase, EC 2.7.1.48
   GTP + Uridine <-> GDP + H+ + UMP  (cytosol)
   Genes: 1599__SBML_DOTCSBML_DOT__peg_._355

19. ATP:UMP phosphotransferase, EC 2.7.4.14, 2.7.4.22, 2.7.4.4
   ATP + H+ + UMP <-> ADP + UDP  (cytosol)
   Genes: 1599__SBML_DOTCSBML_DOT__peg_._95 or 1599__SBML_DOTCSBML_DOT__peg_._866

20. ATP:uridine 5'-phosphotransferase, EC 2.7.1.48
   ATP + Uridine <-> ADP + H+ + UMP  (cytosol)
   Genes: 1599__SBML_DOTCSBML_DOT__peg_._355

21. GTP:cytidine 5'-phosphotransferase, EC 2.7.1.-, 2.7.1.48
   GTP + Cytidine <-> GDP + CMP + H+  (cytosol)
   Genes: 1599__SBML_DOTCSBML_DOT__peg_._355

22. UTP:L-glutamine amido-ligase (ADP-forming), EC 6.3.4.2
   H2O + ATP + L-Glutamine + UTP -> ADP + Phosphate + L-Glutamate + CTP + 2 H+  (cytosol)
   Genes: 1599__SBML_DOTCSBML_DOT__peg_._504

23. UTP:ammonia ligase(ADP-forming), EC 6.3.4.2
   ATP + NH3 + UTP <-> ADP + Phosphate + CTP + 2 H+  (cytosol)
   Genes: 1599__SBML_DOTCSBML_DOT__peg_._504

24. 5-Methylcytosine aminohydrolase, EC 3.5.4.1
   H2O + H+ + 5-Methylcytosine -> NH3 + Thymine  (cytosol)
   Genes: 1599__SBML_DOTCSBML_DOT__peg_._1756

25. hydrogen-carbonate:L-glutamine amido-ligase (ADP-forming, carbamate-phosphorylating), EC 6.3.5.5
   H2O + 2 ATP + L-Glutamine + H2CO3 -> 2 ADP + Phosphate + L-Glutamate + 2 H+ + Carbamoylphosphate  (cytosol)
   Genes: 1599__SBML_DOTCSBML_DOT__peg_._650 and 1599__SBML_DOTCSBML_DOT__peg_._651

26. Carbamoyl-phosphate:L-aspartate carbamoyltransferase, EC 2.1.3.2
   L-Aspartate + Carbamoylphosphate -> Phosphate + H+ + N-Carbamoyl-L-aspartate  (cytosol)
   Genes: 1599__SBML_DOTCSBML_DOT__peg_._648

27. ATP:cytidine 5'-phosphotransferase, EC 2.7.1.-, 2.7.1.213, 2.7.1.48
   ATP + Cytidine <-> ADP + CMP + H+  (cytosol)
   Genes: 1599__SBML_DOTCSBML_DOT__peg_._355

28. UTP:cytidine 5'-phosphotransferase, EC 2.7.1.48
   UTP + Cytidine <-> UDP + CMP + H+  (cytosol)
   Genes: 1599__SBML_DOTCSBML_DOT__peg_._355

29. Deoxycytidine aminohydrolase, EC 3.5.4.14, 3.5.4.5
   H2O + H+ + Deoxycytidine -> NH3 + Deoxyuridine  (cytosol)
   Genes: 1599__SBML_DOTCSBML_DOT__peg_._875

30. deoxyuridine:orthophosphate 2-deoxy-D-ribosyltransferase, EC 2.4.2.1, 2.4.2.23, 2.4.2.3
   Phosphate + Deoxyuridine <-> Uracil + deoxyribose-1-phosphate  (cytosol)
   Genes: 1599__SBML_DOTCSBML_DOT__peg_._1291 or 1599__SBML_DOTCSBML_DOT__peg_._1287

31. uracil hydro-lyase (adding D-ribose 5-phosphate;pseudouridine-5'-phosphate-forming), EC 3.2.-.-, 4.2.1.70
   Uracil + ribose-5-phosphate -> H2O + Pseudouridine 5'-phosphate  (cytosol)
   Genes: (1599__SBML_DOTCSBML_DOT__peg_._1078 or 1599__SBML_DOTCSBML_DOT__peg_._1535 or 1599__SBML_DOTCSBML_DOT__peg_._645) and 1599__SBML_DOTCSBML_DOT__peg_._1231 and 1599__SBML_DOTCSBML_DOT__peg_._1610

32. UMP:diphosphate phospho-alpha-D-ribosyltransferase, EC 2.4.2.9
   Uracil + PRPP -> PPi + H+ + UMP  (cytosol)
   Genes: 1599__SBML_DOTCSBML_DOT__peg_._218 and 1599__SBML_DOTCSBML_DOT__peg_._646

33. Uridine:phosphate alpha-D-ribosyltransferase, EC 2.4.2.2, 2.4.2.3
   Phosphate + Uridine <-> Uracil + Ribose 1-phosphate  (cytosol)
   Genes: 1599__SBML_DOTCSBML_DOT__peg_._1287

34. Cytidine:orthophosphate alpha-D-ribosyltransferase, EC 2.4.2.2
   Phosphate + Cytidine <-> Cytosine + Ribose 1-phosphate  (cytosol)
   Genes: 1599__SBML_DOTCSBML_DOT__peg_._1287

35. Cytosine aminohydrolase, EC 3.5.4.1
   H2O + H+ + Cytosine -> NH3 + Uracil  (cytosol)
   Genes: 1599__SBML_DOTCSBML_DOT__peg_._1756

36. (S)-dihydroorotate:fumarate oxidoreductase, EC 1.3.3.1, 1.3.98.1
   O2 + S-Dihydroorotate -> H2O2 + Orotate  (cytosol)
   Genes: 1599__SBML_DOTCSBML_DOT__peg_._1675

37. Orotidine-5'-phosphate:diphosphate phospho-alpha-D-ribosyl-transferase, EC 2.4.2.10
   PRPP + Orotate -> PPi + H+ + Orotidylic acid  (cytosol)
   Genes: 1599__SBML_DOTCSBML_DOT__peg_._655 or 1599__SBML_DOTCSBML_DOT__peg_._890

38. orotidine-5'-phosphate carboxy-lyase (UMP-forming), EC 4.1.1.23
   H+ + Orotidylic acid -> CO2 + UMP  (cytosol)
   Genes: 1599__SBML_DOTCSBML_DOT__peg_._654

39. Cytidine aminohydrolase, EC 3.5.4.5
   H2O + H+ + Cytidine -> NH3 + Uridine  (cytosol)
   Genes: 1599__SBML_DOTCSBML_DOT__peg_._875

Subsystem: Pyrimidine metabolism